AGORA2 Staphylococcus pseudintermedius HKU10 03: Naphthalene degradation
Organism: Staphylococcus pseudintermedius HKU10 03
5 reactions and 3 genes.

- Pyruvate + Salicylaldehyde ⇌ H2O + trans-O-Hydroxybenzylidenepyruvate in the cytosol. (3E)-4-(2-hydroxyphenyl)-2-oxobut-3-enoate hydro-lyase, encoded by SPSINT_RS10840.
- 4-Hydroxymethylsalicylate + 2 H+ + NADH + O2 → 4-Hydroxymethylcatechol + CO2 + H2O + NAD+ in the cytosol. salicylate,NADH:oxygen oxidoreductase (EC 1.14.13.1), encoded by SPSINT_RS10025.
- 2 H+ + m-Cresotic acid + NADH + O2 → 4-Methylcatechol + CO2 + H2O + NAD+ in the cytosol. salicylate,NADH:oxygen oxidoreductase (EC 1.14.13.1), encoded by SPSINT_RS10025.
- Naphthyl-2-methyl-succinic acid + Succinyl-CoA ⇌ Naphthyl-2-methyl-succinyl-CoA + Succinate in the cytosol. Acetyl-CoA:acetoacetyl-CoA transferase, alpha subunit (EC 2.8.3.8) (EC 2.8.3.-), encoded by unknown gene and SPSINT_RS11595.
- 3-Methylsalicylate + 2 H+ + NADH + O2 → 3-Methylcatechol + CO2 + H2O + NAD+ in the cytosol. salicylate,NADH:oxygen oxidoreductase (EC 1.14.13.1), encoded by SPSINT_RS10025.